One subsystem of C_beijerinckii_13821 (DriesClose/Validation-PaRMMoSaHN), a genome-scale metabolic model of an organism or community that the file does not name: 6 reactions and 3 genes.

- H2O + NAD + p-Hydroxybenzaldehyde <=> 2 H+ + NADH + 4-Hydroxybenzoate in the cytosol. 4-hydroxybenzaldehyde:NAD+ oxidoreductase (EC 1.2.1.64), encoded by EGBHEG_04120 or EGBHEG_26430 or EGBHEG_26450. KEGG R01293; MetaNetX MNXR105209.
- H2O + NAD + Benzaldehyde <=> 2 H+ + NADH + Benzoate in the cytosol. Benzaldehyde:NAD+ oxidoreductase (EC 1.2.1.29), encoded by EGBHEG_04120 or EGBHEG_26430 or EGBHEG_26450. KEGG R01419, R01486; MetaNetX MNXR96365.
- H2O + NADP + p-Tolualdehyde <=> 2 H+ + NADPH + Toluate in the cytosol. p-Methylbenzaldehyde:NADP+ oxidoreductase (EC 1.2.1.28), encoded by EGBHEG_26430 or EGBHEG_26450. KEGG R05289; MetaNetX MNXR109459.
- H2O + NADP + o-Tolualdehyde <=> 2 H+ + NADPH + o-Toluate in the cytosol. rxn03934 (EC 1.2.1.28), encoded by EGBHEG_26430 or EGBHEG_26450. KEGG R05663; MetaNetX MNXR109745.
- H2O + NADP + m-Tolualdehyde <=> 2 H+ + NADPH + m-toluate in the cytosol. rxn03935 (EC 1.2.1.28), encoded by EGBHEG_26430 or EGBHEG_26450. KEGG R05664; MetaNetX MNXR109746.
- H2O + NAD + 3-Hydroxybenzaldehyde <=> 2 H+ + NADH + 3-Hydroxybenzoate in the cytosol. 3-hydroxybenzaldehyde:NAD+ oxidoreductase (EC 1.2.1.64), encoded by EGBHEG_04120 or EGBHEG_26430 or EGBHEG_26450. KEGG R07667; MetaNetX MNXR111262.

Genes: EGBHEG_04120, EGBHEG_26430, EGBHEG_26450

Subsystem: benzoate biosynthesis II (CoA-independent, non-beta-oxidative)